Path2Models BMID000000140669: Butirosin and neomycin biosynthesis
Organism: Acaryochloris marina (strain MBIC 11017)
3 reactions and 7 genes.
The model assigns no subsystems; reactions are grouped by the KEGG pathway of their KEGG reaction, so a group may be only a fragment of its pathway. Arrows are two-way because the pipeline did not curate directions.

1. ATP:D-glucose 6-phosphotransferase (MNXR2720_i), EC 2.7.1.1, 2.7.1.2
   H(+) + beta-D-glucose 6-phosphate(2-) + ADP <-> ATP + D-glucopyranose  (intracellular)
   Genes: AM1_0140 or AM1_2913

2. FMNH2:NADP+ oxidoreductase (MNXR55424_i), EC 1.5.1.-, 1.5.1.29, 1.5.1.38, 1.5.1.39
   2 H(+) + flavin mononucleotide + NADPH <-> FMNH2 + NADP(+)  (intracellular)
   Genes: MetaCyc_GCZJ_790_MONOMER or MetaCyc_GCZJ_2542_MONOMER or MetaCyc_GCZJ_3238_MONOMER or MetaCyc_GCZJ_5916_MONOMER

3. FMNH2:NAD+ oxidoreductase (MNXR55427_i), EC 1.5.1.-, 1.5.1.29, 1.5.1.39, 1.5.1.41, 1.5.1.42
   2 H(+) + NADH(2-) + flavin mononucleotide <-> FMNH2 + NAD(+)  (intracellular)
   Genes: MetaCyc_GCZJ_2555_MONOMER